One subsystem of Path2Models BMID000000141702, a genome-scale metabolic model of Neisseria gonorrhoeae (strain ATCC 700825 / FA 1090): 3 reactions and 5 genes.
The model assigns no subsystems; reactions are grouped by the KEGG pathway of their KEGG reaction, so a group may be only a fragment of its pathway. Arrows are two-way because the pipeline did not curate directions.

reaction | equation | compartment | EC | gene rule | PMID
S-adenosylmethioninamine:spermidine 3-aminopropyltransferase | H(+) + 5'-S-methyl-5'-thioadenosine + spermine(4+) <-> spermidine(3+) + S-adenosylmethioninaminium | intracellular | 2.5.1.16, 2.5.1.22 | NGO0435 | -
(R)-Pantoate:beta-alanine ligase (AMP-forming) | H(+) + diphosphate(3-) + AMP + (R)-pantothenate <-> beta-alanine zwitterion + ATP + (R)-pantoate | intracellular | 6.3.2.1 | NGO0437 or MetaCyc_GI2G_415_MONOMER | -
L-aspartate 1-carboxy-lyase (beta-alanine-forming) | H(+) + L-aspartate(1-) <-> CO(2) + beta-alanine zwitterion | intracellular | 4.1.1.11, 4.1.1.15 | NGO0620 or MetaCyc_GI2G_588_MONOMER | -

Subsystem: beta-Alanine metabolism